One subsystem of AGORA2 Escherichia coli 2861200, a genome-scale metabolic model of Escherichia coli 2861200, version 2.01: 17 reactions and 23 genes.

1. 5aizc decarboxylase, EC 4.1.1.21
   5-amino-1-(5-phospho-D-ribosyl)imidazole-4-carboxylate + proton → 5-amino-1-(5-phospho-D-ribosyl)imidazole + Carbon dioxide  (cytosol)
   Genes: (EC2861200_RS03640 and EC2861200_RS03635) or EC2861200_RS03635 or EC2861200_RS03640

2. 5-Hydroxyisourate amidohydrolase
   5-Hydroxyisourate + Water ⇌ 5-Hydroxy-2-oxo-4-ureido-2,5-dihydro-1H-imidazole-5-carboxylate + proton  (cytosol)
   Genes: EC2861200_RS07055 or WP_000126556.1

3. Adenosine Deaminase, EC 3.5.4.4
   Adenosine + Water + proton → Inosine + Ammonium  (cytosol)
   Genes: EC2861200_RS09875 or WP_000567490.1

4. Purine-Nucleoside Phosphorylase (Inosine), EC 2.4.2.1, 2.4.2.15
   Inosine + hydrogenphosphate ⇌ Hypoxanthine + alpha-D-Ribose 1-phosphate  (cytosol)
   Genes: EC2861200_RS01505 or EC2861200_RS14370 or (WP_000224877.1 or WP_001410720.1)

5. Purine-Nucleoside Phosphorylase (Deoxyinosine), EC 2.4.2.1, 2.4.2.4
   Deoxyinosine + hydrogenphosphate ⇌ 2-Deoxy-D-ribose 1-phosphate + Hypoxanthine  (cytosol)
   Genes: EC2861200_RS01505 or EC2861200_RS14370 or (WP_000224877.1 or WP_001410720.1)

6. Purine-Nucleoside Phosphorylase (Deoxyadenosine), EC 2.4.2.1
   2-deoxyadenosine + hydrogenphosphate ⇌ 2-Deoxy-D-ribose 1-phosphate + Adenine  (cytosol)
   Genes: EC2861200_RS01505 or EC2861200_RS14370 or (WP_000224877.1 or WP_001410720.1)

7. Purine-Nucleoside Phosphorylase (Deoxyguanosine), EC 2.4.2.1, 2.4.2.4
   Deoxyguanosine + hydrogenphosphate ⇌ 2-Deoxy-D-ribose 1-phosphate + Guanine  (cytosol)
   Genes: EC2861200_RS01505 or EC2861200_RS14370 or (WP_001410720.1 or WP_000224877.1)

8. Guanine Deaminase, EC 3.5.4.3
   Guanine + Water + proton → Ammonium + Xanthine  (cytosol)
   Genes: (WP_001295158.1 or EC2861200_RS17370) or (WP_000567490.1 or EC2861200_RS09875)

9. Xanthine phosphoribosyltransferase, reversible, EC 2.4.2.22, 2.4.2.8
   Diphosphate + Xanthosine 5-phosphate ⇌ 5-Phospho-alpha-D-ribose 1-diphosphate + Xanthine  (cytosol)
   Genes: EC2861200_RS02245 or EC2861200_RS03780 or WP_001291990.1

10. Xanthine:NAD+ Oxidoreductase, EC 1.17.1.4
   Water + Nicotinamide adenine dinucleotide + Xanthine → proton + Nicotinamide adenine dinucleotide - reduced + Urate  (cytosol)
   Genes: EC2861200_RS17285 and EC2861200_RS17295 and EC2861200_RS17290

11. Purine-Nucleoside Phosphorylase (Guanosine), EC 2.4.2.1, 2.4.2.15
   Guanosine + hydrogenphosphate ⇌ Guanine + alpha-D-Ribose 1-phosphate  (cytosol)
   Genes: EC2861200_RS01505 or EC2861200_RS14370 or (WP_000224877.1 or WP_001410720.1)

12. Purine nucleoside:orthophosphate ribosyltransferase
   Nebularine + hydrogenphosphate ⇌ Purine + alpha-D-Ribose 1-phosphate  (cytosol)
   Genes: WP_001410720.1 or WP_000224877.1

13. adenosine hydrolase, EC 3.2.2.8
   Adenosine + Water → Adenine + D-ribose  (cytosol)
   Genes: EC2861200_RS01750

14. allantoinase, EC 3.5.2.5
   Allantoin + Water → allantoate + proton  (cytosol)
   Genes: EC2861200_RS03585

15. 5-Nucleotidase (IMP), EC 3.1.3.5, 3.1.3.99
   Water + IMP → Inosine + hydrogenphosphate  (cytosol)
   Genes: EC2861200_RS03455

16. ureidoglycolate dehydrogenase, EC 1.1.1.154
   Nicotinamide adenine dinucleotide + (-)-Ureidoglycolate → proton + Nicotinamide adenine dinucleotide - reduced + Oxalureate  (cytosol)
   Genes: (WP_001408509.1 or EC2861200_RS03610) or (WP_001408509.1 or EC2861200_RS03610)

17. (S)-urdglyc[c]:nad[c]P+ oxidoreductase, EC 1.1.1.154
   Nicotinamide adenine dinucleotide phosphate + (-)-Ureidoglycolate ⇌ proton + Nicotinamide adenine dinucleotide phosphate - reduced + Oxalureate  (cytosol)
   Genes: (EC2861200_RS03610 or WP_001408509.1) or (EC2861200_RS03610 or WP_001408509.1)

Subsystem: Purine catabolism